One subsystem of metaCycRxns (SysBioChalmers/RAVEN), a genome-scale metabolic model of an organism or community that the file does not name: 4 reactions.

1. NADH dehydrogenase (ubiquinone-8 ), EC 1.6.5.9
   NADH + H+ + UQ -> NAD + UQH2

2. 1.10.2.2-RXN, EC 7.1.1.8
   2 Cytochromes-C-Oxidized + UQH2 <-> 2 A-REDUCED-TORY-PROTEIN + 2 H+ + UQ

3. CYTOCHROME-C-OXIDASE-RXN, EC 1.9.3.1
   4 A-REDUCED-TORY-PROTEIN + O2 + 4 H+ -> 4 Cytochromes-C-Oxidized + 2 H2O

4. succinate dehydrogenase (irreversible), EC 1.3.5.1
   Succinate + UQ -> Fumarate + UQH2

Subsystem: aerobic respiration II (cytochrome c) (yeast)